One subsystem of Lactobacillus apinorum strain Fhon13 (Tjmoutinho/Lactobacillus), a genome-scale metabolic model of Apilactobacillus apinorum: 8 reactions and 3 genes.
The model file names no subsystems; reactions are grouped by the subsystem or pathway that their identifiers have in BiGG, VMH, KEGG or MetaCyc, so a group may be only a fragment of its pathway.

reaction | equation | compartment | EC | gene rule | PMID
5,6,7,8-tetrahydrobiopterin:NAD+ oxidoreductase | NADH + H+ + Dihydrobiopterin <-> NAD + Tetrahydrobiopterin | cytosol | 1.5.1.34, 1.6.99.7 | 1218495_._3_._peg_._1135 | -
5,6,7,8-tetrahydrobiopterin:NADP+ oxidoreductase | NADPH + H+ + Dihydrobiopterin <-> NADP + Tetrahydrobiopterin | cytosol | 1.5.1.34 | 1218495_._3_._peg_._1135 | -
GTP 8,9-hydrolase | H2O + GTP -> Formamidopyrimidine nucleoside triphosphate | cytosol | 3.5.4.16 | 1218495_._3_._peg_._44 | -
formamidopyrimidine nucleoside triphosphate amidohydrolase | H2O + Formamidopyrimidine nucleoside triphosphate <-> Formate + H+ + 2,5-Diaminopyrimidine nucleoside triphosphate | cytosol | 3.5.4.16 | 1218495_._3_._peg_._44 | -
2,5-Diaminopyrimidine nucleoside triphosphate mutase | 2,5-Diaminopyrimidine nucleoside triphosphate <-> 2,5-Diamino-6-(5'-triphosphoryl-3',4'-trihydroxy-2'-oxopentyl)- amino-4-oxopyrimidine | cytosol | 3.5.4.16 | 1218495_._3_._peg_._44 | -
2-Amino-4-hydroxy-6-(erythro-1,2,3-trihydroxypropyl) dihydropteridine triphosphate hydrolase | 2,5-Diamino-6-(5'-triphosphoryl-3',4'-trihydroxy-2'-oxopentyl)- amino-4-oxopyrimidine -> H2O + 7,8-Dihydroneopterin 3'-triphosphate | cytosol | 3.5.4.16 | 1218495_._3_._peg_._44 | -
7,8-dihydropteroate:L-glutamate ligase (ADP-forming) | ATP + L-Glutamate + Dihydropteroate -> ADP + Phosphate + H+ + Dihydrofolate | cytosol | 6.3.2.12, 6.3.2.17 | 1218495_._3_._peg_._481 and 1218495_._3_._peg_._481 | -
Tetrahydrofolate:L-glutamate gamma-ligase (ADP-forming) | ATP + L-Glutamate + Tetrahydrofolate -> ADP + Phosphate + H+ + THF-L-glutamate | cytosol | 6.3.2.17 | 1218495_._3_._peg_._481 and 1218495_._3_._peg_._481 | -

Genes: 1218495_._3_._peg_._44, 1218495_._3_._peg_._1135, 1218495_._3_._peg_._481

Subsystem: Folate biosynthesis